One subsystem of panAtopobium_vaginae (korem-lab/pymgpipe), a genome-scale metabolic model of an organism or community that the file does not name: 10 reactions.

- 5-Deoxyadenosine + H2O => 5-deoxyribose + Adenine in the cytosol. 5-deoxyadenosine nuclosidase, no gene assigned.
- L-arginine + H2O => L-citrulline + Ammonium in the cytosol. Arginine deiminase, no gene assigned.
- ATP + CO2 + Ammonium <=> ADP + Carbamoyl phosphate + 2 H+ in the cytosol. Carbamate kinase (EC 2.7.2.2), no gene assigned.
- 2-Oxoglutarate + erythro-4-hydroxy-L-glutamate(1-) => 4-hydroxy-2-oxoglutarate(2-) + L-glutamate in the cytosol. L-Erythro-4-Hydroxyglutamate:2-Oxoglutarate Aminotransferase (EC 2.6.1.23), no gene assigned.
- ATP + L-glutamate => ADP + L-Glutamate 5-phosphate in the cytosol. glutamate 5-kinase (EC 2.7.2.11), no gene assigned.
- L-Glutamate 5-phosphate + H+ + NADPH <=> L-Glutamate 5-semialdehyde + NADP+ + phosphate in the cytosol. Glutamate-5-semialdehyde dehydrogenase, reversible, no gene assigned.
- 5-Methylthioadenosine + H2O => 5-Methylthio-D-ribose + Adenine in the cytosol. methylthioadenosine nucleosidase (EC 3.2.2.16, 3.2.2.9), no gene assigned.
- Ornithine => Ammonium + L-proline in the cytosol. ornithine cyclodeaminase (EC 4.3.1.12), no gene assigned.
- NADP+ + L-proline <=> 1-Pyrroline-5-carboxylate + 2 H+ + NADPH in the cytosol. L-ProlineNADP+ 5-oxidoreductase, no gene assigned.
- NAD+ + L-proline => 1-Pyrroline-5-carboxylate + 2 H+ + NADH in the cytosol. L-ProlineNAD+ 5-Oxidoreductase (EC 1.5.1.2, 1.5.99.8), no gene assigned.

Subsystem: Arginine and proline metabolism